Pantothenate and coa biosynthesis in Saccharomyces cerevisiae S288C
Subsystem of tarmod4 (hongzhonglu/AlphaGEM), a genome-scale metabolic model of Saccharomyces cerevisiae S288C. It holds 10 reactions and 9 genes.

1. 2-dehydropantoate 2-reductase, EC 1.1.1.169
   2-dehydropantoate + H+ + NADPH -> (R)-pantoate + NADP(+)  (cytosol)
   Genes: Q9HDU6
   KEGG R02472; MetaNetX MNXR97779

2. pantothenate synthase, EC 6.3.2.1
   (R)-pantoate + ATP + beta-alanine -> (R)-pantothenate + AMP + diphosphate + H+  (cytosol)
   Genes: Q09673
   KEGG R02473; MetaNetX MNXR102345

3. pantothenate kinase, EC 2.7.1.33
   (R)-pantothenate + ATP -> (R)-4'-phosphopantothenic acid + ADP + H+  (cytosol)
   Genes: O94637 or O74962
   KEGG R03018; MetaNetX MNXR103050

4. phosphopantothenate-cysteine ligase, EC 6.3.2.5
   (R)-4'-phosphopantothenic acid + CTP + L-cysteine -> CMP + diphosphate + H+ + N-[(R)-4-phosphonopantothenoyl]-L-cysteine  (cytosol)
   Genes: Q9USK7
   KEGG R04231; MetaNetX MNXR103119

5. 3-methyl-2-oxobutanoate hydroxymethyltransferase, EC 2.1.2.11
   3-methyl-2-oxobutanoate + 5,10-methylenetetrahydrofolate + H2O -> 2-dehydropantoate + THF  (mitochondrion)
   Genes: Q09672
   KEGG R01226; MetaNetX MNXR101702

6. acyl carrier protein synthase, EC 2.7.8.7
   CoA + H2O -> adenosine 3',5'-bismonophosphate + 2 H+ + pantetheine 4'-phosphate  (mitochondrion)
   Genes: G2TRL9
   KEGG R10747; MetaNetX MNXR95402

7. panthetheine-phosphate adenylyltransferase
   ATP + H+ + pantetheine 4'-phosphate -> 3'-dephospho-CoA + diphosphate  (mitochondrion)
   KEGG R03035; MetaNetX MNXR95892

8. dephospho-CoA kinase, EC 2.7.1.24
   3'-dephospho-CoA + ATP -> ADP + CoA + H+  (mitochondrion)
   Genes: O74414
   KEGG R00130; MetaNetX MNXR97762

9. pantetheine-phosphate adenylyltransferase, EC 2.7.7.3
   ATP + H+ + pantetheine 4'-phosphate -> 3'-dephospho-CoA + diphosphate  (cytosol)
   Genes: Q10350
   Evidence: PMID 19266201
   KEGG R03035; MetaNetX MNXR95892

10. dephospho-CoA kinase
   3'-dephospho-CoA + ATP -> ADP + CoA + H+  (cytosol)
   Genes: O74414
   KEGG R00130; MetaNetX MNXR97762